Reactions with no subsystem in Desulfosporosinus orientis (strain ATCC 19365 / DSM 765 / NCIMB 8382 / VKM B-1628) (part 5 of 6)
Subsystem of Path2Models BMID000000142046, a genome-scale metabolic model of Desulfosporosinus orientis (strain ATCC 19365 / DSM 765 / NCIMB 8382 / VKM B-1628). It holds 747 reactions and 770 genes.

499. MNXR22557_i
   pyruvate + hydroxylamine <=> H2O + pyruvate oxime  (intracellular)

500. Phosphoenolpyruvate:glycerone phosphotransferase, EC 2.7.1.121
   pyruvate + glycerone phosphate <=> glycerone + phosphoenolpyruvate  (intracellular)

501. MNXR37937_i, EC 4.1.2.-
   glycerone + D-glyceraldehyde 3-phosphate <=> beta-D-fructofuranose 6-phosphate(2-)  (intracellular)
   Genes: MetaCyc_GHQZ_5532_MONOMER

502. MNXR37815_i, EC 2.1.1.151
   H(+) + S-adenosyl-L-homocysteine + cobalt-precorrin-3 <=> S-adenosyl-L-methionine + cobalt-precorrin-2  (intracellular)
   Genes: MetaCyc_GHQZ_2781_MONOMER

503. MNXR63613_i, EC 4.99.1.3
   4 H(+) + cobalt-precorrin-2 <=> precorrin-2(7-) + Co(2+)  (intracellular)

504. MNXR49698_i, EC 2.1.1.-
   S-adenosyl-L-homocysteine + a methylated methyl acceptor <=> S-adenosyl-L-methionine + a demethylated methyl acceptor  (intracellular)

505. MNXR63937_i
   S-adenosyl-L-homocysteine + a protein containing methylthiolated aspartate <=> S-adenosyl-L-methionine + protein polypeptide chain  (intracellular)
   Genes: MetaCyc_GHQZ_3483_MONOMER

506. MNXR1632_i, EC 2.1.1.64
   H(+) + S-adenosyl-L-homocysteine + ubiquinol-8 <=> S-adenosyl-L-methionine + 3-demethylubiquinol-8  (intracellular)

507. MNXR22555_i, EC 1.2.1.3
   H2O + D-glyceraldehyde 3-phosphate + NAD(+) <=> 2 H(+) + NADH(2-) + 3-phospho-D-glycerate  (intracellular)
   Genes: MetaCyc_GHQZ_1129_MONOMER or MetaCyc_GHQZ_2965_MONOMER or MetaCyc_GHQZ_4302_MONOMER

508. MNXR24001_i, EC 1.2.1.3
   H2O + NAD(+) + 3-dimethylsulfoniopropionaldehyde <=> 2 H(+) + NADH(2-) + S,S-dimethyl-beta-propiothetin  (intracellular)
   Genes: MetaCyc_GHQZ_1129_MONOMER or MetaCyc_GHQZ_2965_MONOMER or MetaCyc_GHQZ_4302_MONOMER

509. MNXR62414_i, EC 1.2.1.3
   2 H(+) + NADH(2-) + (2-trans-6-trans)-farnesoate <=> (2E,6E)-farnesal + H2O + NAD(+)  (intracellular)
   Genes: MetaCyc_GHQZ_1129_MONOMER or MetaCyc_GHQZ_2965_MONOMER or MetaCyc_GHQZ_4302_MONOMER

510. RXN66-479
   phytenal: C20H38O + NAD(+) + H2O <=> phytenate: C20H37O2 + NADH(2-) + 2 H(+)  (intracellular)

511. MNXR37188_i, EC 1.1.1.57
   H(+) + NADH(2-) + keto-D-fructuronate <=> D-mannonate + NAD(+)  (intracellular)

512. MNXR20704_i, EC 1.2.1.3
   H2O + octanal + NAD(+) <=> 2 H(+) + NADH(2-) + octanoate  (intracellular)

513. MNXR2041_i, EC 6.2.1.2, 6.2.1.3
   diphosphate(3-) + AMP + octanoyl-CoA(4-) <=> CoA + ATP + octanoate  (intracellular)
   Genes: MetaCyc_GHQZ_171_MONOMER or MetaCyc_GHQZ_852_MONOMER or MetaCyc_GHQZ_873_MONOMER or MetaCyc_GHQZ_874_MONOMER or MetaCyc_GHQZ_1200_MONOMER or MetaCyc_GHQZ_1475_MONOMER or MetaCyc_GHQZ_1724_MONOMER or MetaCyc_GHQZ_1872_MONOMER or MetaCyc_GHQZ_2958_MONOMER or MetaCyc_GHQZ_2999_MONOMER or MetaCyc_GHQZ_3179_MONOMER or MetaCyc_GHQZ_3951_MONOMER or MetaCyc_GHQZ_3952_MONOMER or MetaCyc_GHQZ_4190_MONOMER or MetaCyc_GHQZ_4191_MONOMER or MetaCyc_GHQZ_4344_MONOMER or MetaCyc_GHQZ_5128_MONOMER

514. MNXR20224_i, EC 6.2.1.22
   acetate + ATP + a [citrate-lyase] (thiol form) <=> diphosphate(3-) + AMP + a [citrate-lyase] (acetyl form)  (intracellular)
   Genes: MetaCyc_GHQZ_4458_MONOMER or MetaCyc_GHQZ_5258_MONOMER

515. MNXR2010_i, EC 6.2.1.3
   diphosphate(3-) + AMP + oleoyl-CoA(4-) <=> CoA + ATP + oleate  (intracellular)
   Genes: MetaCyc_GHQZ_171_MONOMER or MetaCyc_GHQZ_852_MONOMER or MetaCyc_GHQZ_873_MONOMER or MetaCyc_GHQZ_874_MONOMER or MetaCyc_GHQZ_1200_MONOMER or MetaCyc_GHQZ_1475_MONOMER or MetaCyc_GHQZ_1724_MONOMER or MetaCyc_GHQZ_1872_MONOMER or MetaCyc_GHQZ_2958_MONOMER or MetaCyc_GHQZ_2999_MONOMER or MetaCyc_GHQZ_3179_MONOMER or MetaCyc_GHQZ_3951_MONOMER or MetaCyc_GHQZ_3952_MONOMER or MetaCyc_GHQZ_4190_MONOMER or MetaCyc_GHQZ_4191_MONOMER or MetaCyc_GHQZ_4344_MONOMER or MetaCyc_GHQZ_5128_MONOMER

516. MNXR22988_i, EC 6.2.1.3
   diphosphate(3-) + AMP + acyl-CoA <=> CoA + ATP + oleate  (intracellular)
   Genes: MetaCyc_GHQZ_171_MONOMER or MetaCyc_GHQZ_852_MONOMER or MetaCyc_GHQZ_873_MONOMER or MetaCyc_GHQZ_874_MONOMER or MetaCyc_GHQZ_1200_MONOMER or MetaCyc_GHQZ_1475_MONOMER or MetaCyc_GHQZ_1724_MONOMER or MetaCyc_GHQZ_1872_MONOMER or MetaCyc_GHQZ_2958_MONOMER or MetaCyc_GHQZ_2999_MONOMER or MetaCyc_GHQZ_3179_MONOMER or MetaCyc_GHQZ_3951_MONOMER or MetaCyc_GHQZ_3952_MONOMER or MetaCyc_GHQZ_4190_MONOMER or MetaCyc_GHQZ_4191_MONOMER or MetaCyc_GHQZ_4344_MONOMER or MetaCyc_GHQZ_5128_MONOMER

517. MNXR36854_i, EC 3.1.2.14
   H2O + an oleoyl-[acp] <=> oleate + holo-[acyl-carrier protein]  (intracellular)

518. MNXR62726_i, EC 6.2.1.3
   diphosphate(3-) + AMP + eicosapentaenoyl-CoA <=> CoA + all-cis-5,8,11,14,17-icosapentaenoate + ATP  (intracellular)
   Genes: MetaCyc_GHQZ_171_MONOMER or MetaCyc_GHQZ_852_MONOMER or MetaCyc_GHQZ_873_MONOMER or MetaCyc_GHQZ_874_MONOMER or MetaCyc_GHQZ_1200_MONOMER or MetaCyc_GHQZ_1475_MONOMER or MetaCyc_GHQZ_1724_MONOMER or MetaCyc_GHQZ_1872_MONOMER or MetaCyc_GHQZ_2958_MONOMER or MetaCyc_GHQZ_2999_MONOMER or MetaCyc_GHQZ_3179_MONOMER or MetaCyc_GHQZ_3951_MONOMER or MetaCyc_GHQZ_3952_MONOMER or MetaCyc_GHQZ_4190_MONOMER or MetaCyc_GHQZ_4191_MONOMER or MetaCyc_GHQZ_4344_MONOMER or MetaCyc_GHQZ_5128_MONOMER

519. MNXR62670_i, EC 6.2.1.3
   2 H(+) + 3-oxocholest-4-en-26-oate + CoA + ATP <=> diphosphate(3-) + AMP + 3-oxocholest-4-en-26-oyl-CoA  (intracellular)
   Genes: MetaCyc_GHQZ_171_MONOMER or MetaCyc_GHQZ_852_MONOMER or MetaCyc_GHQZ_873_MONOMER or MetaCyc_GHQZ_874_MONOMER or MetaCyc_GHQZ_1200_MONOMER or MetaCyc_GHQZ_1475_MONOMER or MetaCyc_GHQZ_1724_MONOMER or MetaCyc_GHQZ_1872_MONOMER or MetaCyc_GHQZ_2958_MONOMER or MetaCyc_GHQZ_2999_MONOMER or MetaCyc_GHQZ_3179_MONOMER or MetaCyc_GHQZ_3951_MONOMER or MetaCyc_GHQZ_3952_MONOMER or MetaCyc_GHQZ_4190_MONOMER or MetaCyc_GHQZ_4191_MONOMER or MetaCyc_GHQZ_4344_MONOMER or MetaCyc_GHQZ_5128_MONOMER

520. MNXR55347_i, EC 6.2.1.3
   diphosphate(3-) + AMP + α-linolenoyl-CoA <=> CoA + ATP + alpha-linolenate  (intracellular)
   Genes: MetaCyc_GHQZ_171_MONOMER or MetaCyc_GHQZ_852_MONOMER or MetaCyc_GHQZ_873_MONOMER or MetaCyc_GHQZ_874_MONOMER or MetaCyc_GHQZ_1200_MONOMER or MetaCyc_GHQZ_1475_MONOMER or MetaCyc_GHQZ_1724_MONOMER or MetaCyc_GHQZ_1872_MONOMER or MetaCyc_GHQZ_2958_MONOMER or MetaCyc_GHQZ_2999_MONOMER or MetaCyc_GHQZ_3179_MONOMER or MetaCyc_GHQZ_3951_MONOMER or MetaCyc_GHQZ_3952_MONOMER or MetaCyc_GHQZ_4190_MONOMER or MetaCyc_GHQZ_4191_MONOMER or MetaCyc_GHQZ_4344_MONOMER or MetaCyc_GHQZ_5128_MONOMER

521. MNXR22341_i, EC 6.2.1.3
   diphosphate(3-) + AMP + 3-[(3aS,4S,7aS)-7a-methyl-1,5-dioxo-octahydro-1H-inden-4-yl]propanoyl-CoA <=> CoA + ATP + 9,17-dioxo-1,2,3,4,10,19-hexanorandrostan-5-oate  (intracellular)
   Genes: MetaCyc_GHQZ_171_MONOMER or MetaCyc_GHQZ_852_MONOMER or MetaCyc_GHQZ_873_MONOMER or MetaCyc_GHQZ_874_MONOMER or MetaCyc_GHQZ_1200_MONOMER or MetaCyc_GHQZ_1475_MONOMER or MetaCyc_GHQZ_1724_MONOMER or MetaCyc_GHQZ_1872_MONOMER or MetaCyc_GHQZ_2958_MONOMER or MetaCyc_GHQZ_2999_MONOMER or MetaCyc_GHQZ_3179_MONOMER or MetaCyc_GHQZ_3951_MONOMER or MetaCyc_GHQZ_3952_MONOMER or MetaCyc_GHQZ_4190_MONOMER or MetaCyc_GHQZ_4191_MONOMER or MetaCyc_GHQZ_4344_MONOMER or MetaCyc_GHQZ_5128_MONOMER

522. MNXR64141_i, EC 6.2.1.-
   diphosphate(3-) + AMP + a 3-methyl-branched 2,3,4-saturated fatty acyl-CoA <=> CoA + ATP + a 3-methyl-branched 2,3,4-saturated fatty acid  (intracellular)
   Genes: MetaCyc_GHQZ_171_MONOMER or MetaCyc_GHQZ_852_MONOMER or MetaCyc_GHQZ_873_MONOMER or MetaCyc_GHQZ_874_MONOMER or MetaCyc_GHQZ_1200_MONOMER or MetaCyc_GHQZ_1475_MONOMER or MetaCyc_GHQZ_1724_MONOMER or MetaCyc_GHQZ_1872_MONOMER or MetaCyc_GHQZ_2958_MONOMER or MetaCyc_GHQZ_2999_MONOMER or MetaCyc_GHQZ_3179_MONOMER or MetaCyc_GHQZ_3951_MONOMER or MetaCyc_GHQZ_3952_MONOMER or MetaCyc_GHQZ_4190_MONOMER or MetaCyc_GHQZ_4191_MONOMER or MetaCyc_GHQZ_4344_MONOMER or MetaCyc_GHQZ_5128_MONOMER

523. MNXR2015_i, EC 6.2.1.3
   diphosphate(3-) + AMP + linoleoyl-CoA(4-) <=> CoA + linoleate + ATP  (intracellular)
   Genes: MetaCyc_GHQZ_171_MONOMER or MetaCyc_GHQZ_852_MONOMER or MetaCyc_GHQZ_873_MONOMER or MetaCyc_GHQZ_874_MONOMER or MetaCyc_GHQZ_1200_MONOMER or MetaCyc_GHQZ_1475_MONOMER or MetaCyc_GHQZ_1724_MONOMER or MetaCyc_GHQZ_1872_MONOMER or MetaCyc_GHQZ_2958_MONOMER or MetaCyc_GHQZ_2999_MONOMER or MetaCyc_GHQZ_3179_MONOMER or MetaCyc_GHQZ_3951_MONOMER or MetaCyc_GHQZ_3952_MONOMER or MetaCyc_GHQZ_4190_MONOMER or MetaCyc_GHQZ_4191_MONOMER or MetaCyc_GHQZ_4344_MONOMER or MetaCyc_GHQZ_5128_MONOMER

524. RXN66-483
   a 2-methyl branched 2,3,4-saturated fatty acid: + CoA + ATP <=> a 2-methyl branched 2,3,4-saturated fatty acyl-CoA: + diphosphate(3-) + AMP  (intracellular)
   Genes: MetaCyc_GHQZ_171_MONOMER or MetaCyc_GHQZ_852_MONOMER or MetaCyc_GHQZ_873_MONOMER or MetaCyc_GHQZ_874_MONOMER or MetaCyc_GHQZ_1200_MONOMER or MetaCyc_GHQZ_1475_MONOMER or MetaCyc_GHQZ_1724_MONOMER or MetaCyc_GHQZ_1872_MONOMER or MetaCyc_GHQZ_2958_MONOMER or MetaCyc_GHQZ_2999_MONOMER or MetaCyc_GHQZ_3179_MONOMER or MetaCyc_GHQZ_3951_MONOMER or MetaCyc_GHQZ_3952_MONOMER or MetaCyc_GHQZ_4190_MONOMER or MetaCyc_GHQZ_4191_MONOMER or MetaCyc_GHQZ_4344_MONOMER or MetaCyc_GHQZ_5128_MONOMER

525. MNXR63715_i, EC 2.5.1.39
   4-hydroxybenzoate + all-trans-Heptaprenyl diphosphate <=> diphosphate(3-) + 3-heptaprenyl-4-hydroxybenzoate  (intracellular)
   Genes: MetaCyc_GHQZ_1294_MONOMER or MetaCyc_GHQZ_2057_MONOMER

526. MNXR56197_i, EC 2.5.1.39
   H(+) + diphosphate(3-) + 3-decaprenyl-4-hydroxybenzoate <=> 4-hydroxybenzoate + all-trans-decaprenyl diphosphate  (intracellular)
   Genes: MetaCyc_GHQZ_1294_MONOMER or MetaCyc_GHQZ_2057_MONOMER

527. MNXR21421_i, EC 2.5.1.39
   4-hydroxybenzoate + a polyisoprenyl diphosphate <=> diphosphate(3-) + a 4-hydroxy-3-polyprenylbenzoate  (intracellular)
   Genes: MetaCyc_GHQZ_1294_MONOMER or MetaCyc_GHQZ_2057_MONOMER

528. Deoxynucleoside triphosphate:DNA deoxynucleotidyltransferase, EC 2.7.7.31, 2.7.7.49, 2.7.7.7
   2'-deoxyribonucleoside triphosphate + DNA <=> diphosphate(3-) + DNA  (intracellular)
   Genes: MetaCyc_GHQZ_3_MONOMER or MetaCyc_GHQZ_20_MONOMER or MetaCyc_GHQZ_3593_MONOMER or MetaCyc_GHQZ_3619_MONOMER or MetaCyc_GHQZ_4215_MONOMER or MetaCyc_GHQZ_5025_MONOMER

529. MNXR61655_i, EC 3.1.26.4
   H2O + a RNA-DNA hybrid <=> DNA + a nucleoside monophosphate  (intracellular)
   Genes: MetaCyc_GHQZ_975_MONOMER or MetaCyc_GHQZ_4673_MONOMER

530. MNXR61637_i, EC 3.1.11.6
   H2O + single-stranded DNA <=> a single-stranded oligodeoxyribonucleotide + a nucleoside monophosphate  (intracellular)
   Genes: MetaCyc_GHQZ_1039_MONOMER or MetaCyc_GHQZ_1040_MONOMER

531. MNXR38001_i, EC 3.1.13.5
   a tRNA precursor with a 5' extension and a short 3' extension <=> a tRNA precursor with a 5' extension + a nucleoside monophosphate  (intracellular)

532. MNXR37944_i, EC 3.1.13.1
   a tRNA precursor with a 5' extension and a long 3' trailer <=> a tRNA precursor with a 5' extension + a nucleoside monophosphate  (intracellular)
   Genes: MetaCyc_GHQZ_4055_MONOMER

533. MNXR24308_i, EC 3.1.26.5
   a tRNA precursor with a 5' extension <=> a single-stranded RNA + an uncharged tRNA  (intracellular)
   Genes: MetaCyc_GHQZ_5628_MONOMER

534. MNXR19663_i, EC 3.1.26.3
   RNase III mRNA processing substrate <=> RNase III processing product mRNA + 2 a single-stranded RNA  (intracellular)
   Genes: MetaCyc_GHQZ_4689_MONOMER

535. MNXR19665_i, EC 3.1.26.5
   a tRNA precursor with a 5' extension and a short 3' extension <=> a single-stranded RNA + a tRNA precursor with a short 3' extension  (intracellular)
   Genes: MetaCyc_GHQZ_5628_MONOMER

536. MNXR38002_i, EC 3.1.13.5
   a tRNA precursor with a short 3' extension <=> an uncharged tRNA + a nucleoside monophosphate  (intracellular)

537. MNXR38000_i, EC 2.7.7.56
   ribonucleoside diphosphate + an uncharged tRNA <=> a tRNA precursor with a short 3' extension + phosphate  (intracellular)
   Genes: MetaCyc_GHQZ_1083_MONOMER or MetaCyc_GHQZ_3633_MONOMER or MetaCyc_GHQZ_5245_MONOMER

538. MNXR37998_i, EC 3.1.13.1
   a tRNA precursor with a 5' extension and a long 3' trailer <=> a tRNA precursor with a 5' extension and a short 3' extension + a nucleoside monophosphate  (intracellular)
   Genes: MetaCyc_GHQZ_4609_MONOMER

539. MNXR24313_i, EC 3.1.26.12
   a polycistronic tRNA precursor <=> a tRNA precursor with a 5' extension and a short 3' extension + a polycistronic tRNA precursor  (intracellular)

540. MNXR37999_i, EC 2.7.7.56
   ribonucleoside diphosphate + a tRNA precursor with a 5' extension <=> a tRNA precursor with a 5' extension and a short 3' extension + phosphate  (intracellular)
   Genes: MetaCyc_GHQZ_1083_MONOMER or MetaCyc_GHQZ_3633_MONOMER or MetaCyc_GHQZ_5245_MONOMER

541. MNXR24306_i, EC 3.1.26.12
   a polycistronic tRNA precursor <=> a polycistronic tRNA precursor + a tRNA precursor with a 5' extension and a long 3' trailer  (intracellular)

542. 5'-ribonucleotide phosphohydrolase, EC 3.1.3.31, 3.1.3.5
   H2O + a nucleoside monophosphate <=> ribonucleoside + phosphate  (intracellular)
   Genes: MetaCyc_GHQZ_3754_MONOMER

543. MNXR36846_i, EC 3.1.11.2
   DNA <=> DNA + a nucleoside monophosphate  (intracellular)
   Genes: MetaCyc_GHQZ_4355_MONOMER or MetaCyc_GHQZ_5365_MONOMER

544. MNXR36946_i, EC 3.6.1.19
   H2O + ribonucleoside triphosphate <=> H(+) + diphosphate(3-) + a nucleoside monophosphate  (intracellular)
   Genes: MetaCyc_GHQZ_743_MONOMER or MetaCyc_GHQZ_817_MONOMER or MetaCyc_GHQZ_4981_MONOMER or MetaCyc_GHQZ_5244_MONOMER

545. MNXR63935_i, EC 2.5.1.75
   Dimethylallyl diphosphate + polynucleotide <=> diphosphate(3-) + a tRNA containing N6-dimethylallyladenosine  (intracellular)
   Genes: MetaCyc_GHQZ_3199_MONOMER

546. MNXR61616_i, EC 2.7.7.61
   2 H(+) + a citrate lyase apo-[acyl-carrier protein] + 2'-(5''-triphosphoribosyl)-3'-dephospho-CoA <=> diphosphate(3-) + a citrate lyase holo-[acyl-carrier protein]  (intracellular)

547. MNXR55148_i
   H(+) + ATP + coenzyme gamma-F420-2(4-) <=> H(+) + diphosphate(3-) + coenzyme F390 (adenosine)  (intracellular)
   Genes: MetaCyc_GHQZ_801_MONOMER or MetaCyc_GHQZ_1275_MONOMER or MetaCyc_GHQZ_4731_MONOMER

548. MNXR24304_i, EC 2.1.3.-
   diphosphate(3-) + AMP + MONOMER0-4166 + phosphate <=> carbamoyl phosphate(2-) + EG10487-MONOMER + ATP  (intracellular)
   Genes: MetaCyc_GHQZ_910_MONOMER

549. MNXR23556_i, EC 2.1.3.-
   carbamoyl phosphate(2-) + L-canaline <=> O-ureidohomoserine + phosphate  (intracellular)
   Genes: MetaCyc_GHQZ_294_MONOMER or MetaCyc_GHQZ_1369_MONOMER

550. MNXR20784_i, EC 6.3.4.5
   H(+) + canavaninosuccinate + diphosphate(3-) + AMP <=> O-ureidohomoserine + ATP + L-aspartate(1-)  (intracellular)
   Genes: MetaCyc_GHQZ_295_MONOMER

551. MNXR55084_i, EC 1.4.3.-, 1.4.3.16
   H(+) + succinate(2-) + Iminoaspartate <=> L-aspartate(1-) + fumarate(2-)  (intracellular)
   Genes: MetaCyc_GHQZ_88_MONOMER

552. MNXR62985_i, EC 6.3.2.29
   ATP + L-aspartate(1-) + cyanophycin primer <=> ADP + phosphate + cyanophycin primer-L-aspartate  (intracellular)
   Genes: MetaCyc_GHQZ_52_MONOMER

553. MNXR62986_i, EC 6.3.2.30
   ATP + L-argininium(1+) + cyanophycin primer-L-aspartate <=> ADP + cyanophycin macromolecule + phosphate  (intracellular)
   Genes: MetaCyc_GHQZ_52_MONOMER

554. MNXR61758_i, EC 3.4.15.6
   H2O + cyanophycin macromolecule <=> beta-L-aspartyl-L-arginine  (intracellular)
   Genes: MetaCyc_GHQZ_51_MONOMER

555. MNXR61844_i, EC 6.3.2.30
   ADP + cyanophycin macromolecule + phosphate <=> [cyanophycin]-L-aspartate + ATP + L-argininium(1+)  (intracellular)
   Genes: MetaCyc_GHQZ_52_MONOMER

556. MNXR61843_i, EC 6.3.2.29
   ATP + L-aspartate(1-) + cyanophycin macromolecule <=> [cyanophycin]-L-aspartate + ADP + phosphate  (intracellular)
   Genes: MetaCyc_GHQZ_52_MONOMER

557. MNXR22505_i, EC 4.3.2.1
   L-canavanine + fumarate(2-) <=> canavaninosuccinate  (intracellular)
   Genes: MetaCyc_GHQZ_296_MONOMER

558. MNXR64146_i, EC 6.2.1.-
   diphosphate(3-) + AMP + a (R)-2-hydroxy straight chain 2,3,4-saturated fatty acyl CoA <=> CoA + ATP + a (R)-2-hydroxy straight chain 2,3,4-saturated fatty acid  (intracellular)

559. MNXR63860_i, EC 2.7.7.77
   H(+) + MoO2-molybdopterin cofactor + GTP <=> diphosphate(3-) + Mo(VI)-molybdopterin guanine dinucleotide  (intracellular)
   Genes: MetaCyc_GHQZ_660_MONOMER

560. diphosphate phosphohydrolase, EC 3.6.1.1
   H(+) + 2 phosphate <=> diphosphate(3-) + H2O  (intracellular)
   Genes: MetaCyc_GHQZ_3926_MONOMER

561. MNXR14612_i, EC 2.7.7.48, 2.7.7.6
   diphosphate(3-) + RNA <=> RNA + ribonucleoside triphosphate  (intracellular)
   Genes: MetaCyc_GHQZ_238_MONOMER or MetaCyc_GHQZ_274_MONOMER or MetaCyc_GHQZ_5540_MONOMER

562. MNXR17217_i, EC 2.7.7.56, 2.7.7.8
   RNA + ribonucleoside diphosphate <=> RNA + phosphate  (intracellular)
   Genes: MetaCyc_GHQZ_4609_MONOMER or MetaCyc_GHQZ_1083_MONOMER or MetaCyc_GHQZ_3633_MONOMER or MetaCyc_GHQZ_5245_MONOMER

563. ATP:nucleoside-diphosphate phosphotransferase, EC 2.7.4.6
   H(+) + ATP + ribonucleoside diphosphate <=> ribonucleoside triphosphate + ADP  (intracellular)
   Genes: MetaCyc_GHQZ_77_MONOMER

564. MNXR3900_i, EC 3.6.1.-
   H2O + dATP <=> H(+) + diphosphate(3-) + dAMP  (intracellular)
   Genes: MetaCyc_GHQZ_1932_MONOMER or MetaCyc_GHQZ_3873_MONOMER

565. MNXR24114_i, EC 2.7.7.63
   H(+) + an apo glycine-cleavage complex H protein + lipoate + ATP <=> diphosphate(3-) + AMP + a [glycine-cleavage complex H protein] N6-lipoyl-L-lysine  (intracellular)
   Genes: MetaCyc_GHQZ_578_MONOMER or MetaCyc_GHQZ_4329_MONOMER or MetaCyc_GHQZ_4331_MONOMER

566. MNXR62752_i, EC 2.3.1.200
   a [lipoyl-carrier protein] N6-lipoyl-L-lysine + glycine cleavage system lipoyl carrier <=> a [glycine-cleavage complex H protein] N6-lipoyl-L-lysine + lipoylprotein  (intracellular)

567. MNXR62758_i, EC 2.7.7.63
   AMP + a [glycine-cleavage complex H protein] N6-lipoyl-L-lysine <=> an apo glycine-cleavage complex H protein + lipoyl-AMP(1-)  (intracellular)
   Genes: MetaCyc_GHQZ_578_MONOMER or MetaCyc_GHQZ_4329_MONOMER or MetaCyc_GHQZ_4331_MONOMER

568. MNXR63595_i, EC 2.7.7.63
   AMP + a [lipoyl-carrier protein] N6-lipoyl-L-lysine <=> lipoyl-AMP(1-) + lipoylprotein  (intracellular)
   Genes: MetaCyc_GHQZ_578_MONOMER or MetaCyc_GHQZ_1700_MONOMER or MetaCyc_GHQZ_4329_MONOMER or MetaCyc_GHQZ_4331_MONOMER

569. MNXR62751_i, EC 3.5.1.-
   H2O + a [lipoyl-carrier protein] N6-lipoyl-L-lysine <=> lipoate + lipoylprotein  (intracellular)

570. MNXR62071_i, EC 2.7.7.19
   ATP + messenger RNA <=> diphosphate(3-) + messenger RNA  (intracellular)
   Genes: MetaCyc_GHQZ_1083_MONOMER or MetaCyc_GHQZ_3633_MONOMER

571. MNXR24844_i, EC 2.7.7.72
   ATP + a tRNA precursor + 2 CTP(3-) <=> 3 diphosphate(3-) + a tRNA containing a 3' CCA end  (intracellular)
   Genes: MetaCyc_GHQZ_1083_MONOMER or MetaCyc_GHQZ_3633_MONOMER

572. MNXR55232_i
   2-Amino-4-hydroxy-6-hydroxymethyl-7,8-dihydropteridine diphosphate + 4-(β-D-ribofuranosyl)aminobenzene-5'-phosphate <=> 2 H(+) + diphosphate(3-) + 7,8-H2pterin-6-yl-methyl-4-(β-D-ribofuranosyl)aminobenzene 5'-phosphate  (intracellular)
   Genes: MetaCyc_GHQZ_81_MONOMER

573. MNXR63196_i, EC 6.3.4.19
   2 H(+) + diphosphate(3-) + AMP + a [tRNAIle2]-2-lysidine34 <=> a [tRNAIle2]-cytidine34 + ATP + L-lysinium(1+)  (intracellular)
   Genes: MetaCyc_GHQZ_75_MONOMER

574. MNXR24218_i, EC 5.4.3.-
   L-lysinium(1+) <=> (R)-β-lysine  (intracellular)
   Genes: MetaCyc_GHQZ_2826_MONOMER or MetaCyc_GHQZ_4622_MONOMER

575. CTP:N-acylneuraminate cytidylyltransferase, EC 2.7.7.43
   diphosphate(3-) + CMP-N-acyl-beta-neuraminate <=> N-acylneuraminate + CTP(3-)  (intracellular)
   Genes: MetaCyc_GHQZ_345_MONOMER or MetaCyc_GHQZ_5177_MONOMER

576. MNXR55353_i, EC 6.2.1.3
   diphosphate(3-) + (Z)-15-tetracosenoyl-CoA + AMP <=> CoA + ATP + nervonate  (intracellular)
   Genes: MetaCyc_GHQZ_171_MONOMER or MetaCyc_GHQZ_852_MONOMER or MetaCyc_GHQZ_873_MONOMER or MetaCyc_GHQZ_874_MONOMER or MetaCyc_GHQZ_1200_MONOMER or MetaCyc_GHQZ_1475_MONOMER or MetaCyc_GHQZ_1724_MONOMER or MetaCyc_GHQZ_1872_MONOMER or MetaCyc_GHQZ_2958_MONOMER or MetaCyc_GHQZ_2999_MONOMER or MetaCyc_GHQZ_3179_MONOMER or MetaCyc_GHQZ_3951_MONOMER or MetaCyc_GHQZ_3952_MONOMER or MetaCyc_GHQZ_4190_MONOMER or MetaCyc_GHQZ_4191_MONOMER or MetaCyc_GHQZ_4344_MONOMER or MetaCyc_GHQZ_5128_MONOMER

577. MNXR36914_i, EC 3.2.2.23
   DNA + 2,6-diamino-5-formamido-4-hydroxypyrimidine <=> a DNA containing ring-opened 7-methylguanine + H2O  (intracellular)
   Genes: MetaCyc_GHQZ_2037_MONOMER or MetaCyc_GHQZ_3895_MONOMER

578. MNXR21031_i
   (5-hydroxyindol-3-yl)acetaldehyde + L-cysteine zwitterion <=> 5-hydroxyindole thiazolidine carboxylate + H2O  (intracellular)

579. MNXR21811_i, EC 1.8.99.1
   3 H2O + [DsrC] persulfide <=> HSO(3)(-) + a DsrC protein with an intramolecular disulfide bond  (intracellular)
   Genes: MetaCyc_GHQZ_612_MONOMER or MetaCyc_GHQZ_1052_MONOMER or MetaCyc_GHQZ_1868_MONOMER or MetaCyc_GHQZ_3219_MONOMER or MetaCyc_GHQZ_4500_MONOMER

580. MNXR37478_i
   a DsrC protein with an intramolecular disulfide bond + hydrogen sulfide <=> [DsrC] persulfide  (intracellular)

581. MNXR23192_i
   H(+) + HSO(3)(-) <=> HSO(3)(-)  (intracellular)

582. MNXR61984_i, EC 2.3.3.10
   H2O + acetyl-CoA(4-) + acetoacetyl-CoA <=> H(+) + CoA + (3S)-3-hydroxy-3-methylglutaryl-CoA(5-)  (intracellular)
   Genes: MetaCyc_GHQZ_2133_MONOMER or MetaCyc_GHQZ_2956_MONOMER

583. MNXR22346_i, EC 3.1.2.-
   H2O + 3-[(3aS,4S,5R,7aS)-5-hydroxy-7a-methyl-1-oxo-octahydro-1H-inden-4-yl]-3-oxopropanoyl-CoA <=> H(+) + 3-[(3aS,4S,5R,7aS)-5-hydroxy-7a-methyl-1-oxo-octahydro-1H-indene-4-carboxylate + acetyl-CoA(4-)  (intracellular)

584. MNXR63950_i, EC 2.3.1.16, 2.3.1.n11
   CoA + 3-oxo-5,6-dehydrosuberyl-CoA <=> acetyl-CoA(4-) + 2,3-dehydroadipyl-CoA  (intracellular)
   Genes: MetaCyc_GHQZ_2970_MONOMER

585. MNXR63951_i, EC 4.2.1.17
   H2O + 2,3-dehydroadipyl-CoA <=> 3-hydroxyadipyl-CoA  (intracellular)
   Genes: MetaCyc_GHQZ_753_MONOMER or MetaCyc_GHQZ_837_MONOMER or MetaCyc_GHQZ_844_MONOMER or MetaCyc_GHQZ_863_MONOMER or MetaCyc_GHQZ_1167_MONOMER or MetaCyc_GHQZ_1202_MONOMER or MetaCyc_GHQZ_1220_MONOMER or MetaCyc_GHQZ_1406_MONOMER or MetaCyc_GHQZ_1765_MONOMER or MetaCyc_GHQZ_2048_MONOMER or MetaCyc_GHQZ_2524_MONOMER or MetaCyc_GHQZ_2953_MONOMER or MetaCyc_GHQZ_2969_MONOMER or MetaCyc_GHQZ_2974_MONOMER or MetaCyc_GHQZ_2983_MONOMER or MetaCyc_GHQZ_2986_MONOMER or MetaCyc_GHQZ_3059_MONOMER or MetaCyc_GHQZ_3908_MONOMER or MetaCyc_GHQZ_4195_MONOMER

586. MNXR63213_i, EC 2.3.1.174
   CoA + 3-oxoadipyl-CoA(5-) <=> acetyl-CoA(4-) + succinyl-CoA  (intracellular)
   Genes: MetaCyc_GHQZ_871_MONOMER

587. MNXR64187_i, EC 6.2.1.5
   ADP + phosphate + succinyl-CoA <=> CoA + succinate(2-) + ATP  (intracellular)
   Genes: MetaCyc_GHQZ_190_MONOMER or MetaCyc_GHQZ_192_MONOMER or MetaCyc_GHQZ_827_MONOMER or MetaCyc_GHQZ_828_MONOMER or MetaCyc_GHQZ_1675_MONOMER or MetaCyc_GHQZ_1676_MONOMER

588. MNXR64188_i, EC 6.2.1.4
   H(+) + CoA + succinate(2-) + GTP <=> GDP(2-) + phosphate + succinyl-CoA  (intracellular)
   Genes: MetaCyc_GHQZ_190_MONOMER or MetaCyc_GHQZ_192_MONOMER or MetaCyc_GHQZ_827_MONOMER or MetaCyc_GHQZ_828_MONOMER or MetaCyc_GHQZ_1675_MONOMER or MetaCyc_GHQZ_1676_MONOMER

589. MNXR61980_i, EC 2.3.1.46
   CoA + O-succinyl-L-homoserinate(1-) <=> L-homoserine zwitterion + succinyl-CoA  (intracellular)
   Genes: MetaCyc_GHQZ_428_MONOMER

590. MNXR61630_i, EC 2.8.3.5
   3-oxo monocarboxylic acid + succinyl-CoA <=> 3-oxo-fatty acyl-CoA(4-) + succinate(2-)  (intracellular)
   Genes: MetaCyc_GHQZ_1181_MONOMER or MetaCyc_GHQZ_1182_MONOMER or MetaCyc_GHQZ_1204_MONOMER or MetaCyc_GHQZ_2347_MONOMER or MetaCyc_GHQZ_2348_MONOMER or MetaCyc_GHQZ_2757_MONOMER or MetaCyc_GHQZ_3040_MONOMER or MetaCyc_GHQZ_3085_MONOMER or MetaCyc_GHQZ_4093_MONOMER or MetaCyc_GHQZ_4094_MONOMER or MetaCyc_GHQZ_4208_MONOMER or MetaCyc_GHQZ_4209_MONOMER

591. MNXR61995_i, EC 2.3.1.16
   CoA + 3-oxo-fatty acyl-CoA(4-) <=> acetyl-CoA(4-) + a 2,3,4-saturated fatty acyl CoA  (intracellular)
   Genes: MetaCyc_GHQZ_1179_MONOMER

592. MNXR20687_i
   acetoacetate + L-3-aminobutanoyl-CoA(3-) <=> acetyl-CoA(4-) + (5S)-5-amino-3-oxohexanoic acid zwitterion  (intracellular)
   Genes: MetaCyc_GHQZ_2351_MONOMER

593. MNXR64155_i, EC 2.8.3.5
   acetoacetate + succinyl-CoA <=> succinate(2-) + acetoacetyl-CoA  (intracellular)
   Genes: MetaCyc_GHQZ_1181_MONOMER or MetaCyc_GHQZ_1182_MONOMER or MetaCyc_GHQZ_1204_MONOMER or MetaCyc_GHQZ_2347_MONOMER or MetaCyc_GHQZ_2348_MONOMER or MetaCyc_GHQZ_2757_MONOMER or MetaCyc_GHQZ_3040_MONOMER or MetaCyc_GHQZ_3085_MONOMER or MetaCyc_GHQZ_4093_MONOMER or MetaCyc_GHQZ_4094_MONOMER or MetaCyc_GHQZ_4208_MONOMER or MetaCyc_GHQZ_4209_MONOMER

594. MNXR61623_i, EC 2.8.3.9
   acetoacetate + butanoyl-CoA <=> butyrate + acetoacetyl-CoA  (intracellular)
   Genes: MetaCyc_GHQZ_2347_MONOMER

595. MNXR62033_i, EC 5.4.99.2
   (R)-methylmalonyl-CoA <=> succinyl-CoA  (intracellular)
   Genes: MetaCyc_GHQZ_454_MONOMER or MetaCyc_GHQZ_1530_MONOMER or MetaCyc_GHQZ_1531_MONOMER or MetaCyc_GHQZ_3027_MONOMER or MetaCyc_GHQZ_3028_MONOMER or MetaCyc_GHQZ_4204_MONOMER or MetaCyc_GHQZ_4205_MONOMER

596. Itaconate:CoA ligase (GDP-forming), EC 6.2.1.4
   H(+) + CoA + itaconate(2-) + GTP <=> itaconyl-CoA(5-) + GDP(2-) + phosphate  (intracellular)
   Genes: MetaCyc_GHQZ_190_MONOMER or MetaCyc_GHQZ_192_MONOMER or MetaCyc_GHQZ_827_MONOMER or MetaCyc_GHQZ_828_MONOMER or MetaCyc_GHQZ_1675_MONOMER or MetaCyc_GHQZ_1676_MONOMER

597. RXN-14063
   adenosylcobinamide + GTP <=> adenosylcobinamide phosphate(1-) + GDP(2-) + H(+)  (intracellular)
   Genes: MetaCyc_GHQZ_1439_MONOMER

598. MNXR61609_i, EC 2.7.1.156
   H(+) + a purine diphosphate + adenosylcobinamide phosphate(1-) <=> a purine triphosphate + adenosylcobinamide  (intracellular)
   Genes: MetaCyc_GHQZ_1439_MONOMER

599. MNXR63988_i, EC 1.17.4.-
   H2O + dGDP + an oxidized NrdH glutaredoxin-like protein <=> GDP(2-) + a reduced NrdH glutaredoxin-like protein  (intracellular)

600. MNXR62119_i, EC 1.17.4.-
   CDP + an oxidized NrdH glutaredoxin-like protein <=> H2O + dCDP + a reduced NrdH glutaredoxin-like protein  (intracellular)

601. MNXR63986_i, EC 1.17.4.-
   UDP + a reduced NrdH glutaredoxin-like protein <=> H2O + dUDP + an oxidized NrdH glutaredoxin-like protein  (intracellular)

602. MNXR63987_i, EC 1.17.4.-
   H2O + dADP + an oxidized NrdH glutaredoxin-like protein <=> ADP + a reduced NrdH glutaredoxin-like protein  (intracellular)

603. MNXR62024_i, EC 1.3.8.-
   H(+) + isobutyryl-CoA + FAD <=> H(+) + FADH2 + methylacrylyl-CoA  (intracellular)
   Genes: MetaCyc_GHQZ_3907_MONOMER

604. MNXR62029_i, EC 4.2.1.17
   H2O + methylacrylyl-CoA <=> 3-hydroxy-2-methylpropanoyl-CoA(4-)  (intracellular)
   Genes: MetaCyc_GHQZ_753_MONOMER or MetaCyc_GHQZ_837_MONOMER or MetaCyc_GHQZ_844_MONOMER or MetaCyc_GHQZ_863_MONOMER or MetaCyc_GHQZ_1167_MONOMER or MetaCyc_GHQZ_1202_MONOMER or MetaCyc_GHQZ_1220_MONOMER or MetaCyc_GHQZ_1406_MONOMER or MetaCyc_GHQZ_1765_MONOMER or MetaCyc_GHQZ_2048_MONOMER or MetaCyc_GHQZ_2524_MONOMER or MetaCyc_GHQZ_2953_MONOMER or MetaCyc_GHQZ_2969_MONOMER or MetaCyc_GHQZ_2974_MONOMER or MetaCyc_GHQZ_2983_MONOMER or MetaCyc_GHQZ_2986_MONOMER or MetaCyc_GHQZ_3059_MONOMER or MetaCyc_GHQZ_3908_MONOMER or MetaCyc_GHQZ_4195_MONOMER

605. 3-Hydroxy-2-methylpropanoyl-CoA hydrolase, EC 3.1.2.4
   H(+) + CoA + 3-hydroxy-2-isobutyrate <=> 3-hydroxy-2-methylpropanoyl-CoA(4-) + H2O  (intracellular)
   Genes: MetaCyc_GHQZ_3908_MONOMER

606. MNXR22911_i, EC 4.2.1.119
   H2O + a trans-2-enoyl-CoA <=> a (3R)-3-hydroxyacyl-CoA  (intracellular)
   Genes: MetaCyc_GHQZ_753_MONOMER or MetaCyc_GHQZ_837_MONOMER or MetaCyc_GHQZ_844_MONOMER or MetaCyc_GHQZ_863_MONOMER or MetaCyc_GHQZ_1167_MONOMER or MetaCyc_GHQZ_1202_MONOMER or MetaCyc_GHQZ_1220_MONOMER or MetaCyc_GHQZ_1406_MONOMER or MetaCyc_GHQZ_1765_MONOMER or MetaCyc_GHQZ_2048_MONOMER or MetaCyc_GHQZ_2524_MONOMER or MetaCyc_GHQZ_2953_MONOMER or MetaCyc_GHQZ_2969_MONOMER or MetaCyc_GHQZ_2974_MONOMER or MetaCyc_GHQZ_2983_MONOMER or MetaCyc_GHQZ_2986_MONOMER or MetaCyc_GHQZ_3059_MONOMER or MetaCyc_GHQZ_3908_MONOMER or MetaCyc_GHQZ_4195_MONOMER

607. MNXR22956_i, EC 4.2.1.17
   a cis-2-enoyl-CoA + H2O <=> a (3R)-3-hydroxyacyl-CoA  (intracellular)
   Genes: MetaCyc_GHQZ_753_MONOMER or MetaCyc_GHQZ_837_MONOMER or MetaCyc_GHQZ_844_MONOMER or MetaCyc_GHQZ_863_MONOMER or MetaCyc_GHQZ_1167_MONOMER or MetaCyc_GHQZ_1202_MONOMER or MetaCyc_GHQZ_1220_MONOMER or MetaCyc_GHQZ_1406_MONOMER or MetaCyc_GHQZ_1765_MONOMER or MetaCyc_GHQZ_2048_MONOMER or MetaCyc_GHQZ_2524_MONOMER or MetaCyc_GHQZ_2953_MONOMER or MetaCyc_GHQZ_2969_MONOMER or MetaCyc_GHQZ_2974_MONOMER or MetaCyc_GHQZ_2983_MONOMER or MetaCyc_GHQZ_2986_MONOMER or MetaCyc_GHQZ_3059_MONOMER or MetaCyc_GHQZ_3908_MONOMER or MetaCyc_GHQZ_4195_MONOMER

608. MNXR20332_i, EC 5.3.3.8
   a cis-3-enoyl-CoA <=> a trans-2-enoyl-CoA  (intracellular)
   Genes: MetaCyc_GHQZ_2968_MONOMER

609. MNXR55516_i, EC 1.1.5.3, 1.1.99.5
   Ubiquinone-8 + sn-glycerol 3-phosphate(2-) <=> ubiquinol-8 + glycerone phosphate  (intracellular)
   Genes: MetaCyc_GHQZ_1161_MONOMER or MetaCyc_GHQZ_1540_MONOMER or MetaCyc_GHQZ_1769_MONOMER or MetaCyc_GHQZ_5452_MONOMER or MetaCyc_GHQZ_5453_MONOMER or MetaCyc_GHQZ_5454_MONOMER